Purine metabolism (De novo) in Acinetobacter baumannii strain 696749.3
Subsystem of iCN718 strain model 696749.3, a genome-scale metabolic model of Acinetobacter baumannii strain 696749.3. It holds 14 reactions and 15 genes.

1. Glutamine phosphoribosyldiphosphate amidotransferase (GLUPRT), EC 2.4.2.14
   L-Glutamine + H2O + 5-Phospho-alpha-D-ribose 1-diphosphate → L-Glutamate + Diphosphate + 5-Phospho-beta-D-ribosylamine  (cytosol)
   Genes: ABAYE1280

2. Phosphoribosylamine---glycine ligase (PPRGL), EC 6.3.4.13
   ATP C10H12N5O13P3 + Glycine + 5-Phospho-beta-D-ribosylamine ⇌ ADP C10H12N5O10P2 + N1-(5-Phospho-D-ribosyl)glycinamide + 2 H+ + Phosphate  (cytosol)
   Genes: ABAYE1366

3. Phosphoribosylglycinamide formyltransferase (GARFT), EC 2.1.2.2
   10-Formyltetrahydrofolate + N1-(5-Phospho-D-ribosyl)glycinamide → N2-Formyl-N1-(5-phospho-D-ribosyl)glycinamide + H+ + 5,6,7,8-Tetrahydrofolate  (cytosol)
   Genes: ABAYE0888 or ABAYE2179

4. Phosphoribosylformylglycinamidine synthase (PRFGS), EC 6.3.5.3
   ATP C10H12N5O13P3 + N2-Formyl-N1-(5-phospho-D-ribosyl)glycinamide + L-Glutamine + H2O → ADP C10H12N5O10P2 + 2-(Formamido)-N1-(5-phospho-D-ribosyl)acetamidine + L-Glutamate + H+ + Phosphate  (cytosol)
   Genes: ABAYE0912

5. Phosphoribosylformylglycinamidine cyclo-ligase (PRFGCL), EC 6.3.3.1
   ATP C10H12N5O13P3 + 2-(Formamido)-N1-(5-phospho-D-ribosyl)acetamidine → ADP C10H12N5O10P2 + 5-amino-1-(5-phospho-D-ribosyl)imidazole + Phosphate  (cytosol)
   Genes: ABAYE0889

6. Phosphoribosylaminoimidazole carboxylase  ATP dependent (AIRC1)
   5-amino-1-(5-phospho-D-ribosyl)imidazole + ATP C10H12N5O13P3 + CO2 + H2O → 5-amino-1-(5-phospho-D-ribosyl)imidazole-4-carboxylate + ADP C10H12N5O10P2 + 2 H+ + Phosphate  (cytosol)
   Genes: ABAYE3871 and ABAYE3872

7. Phosphoribosylaminoimidazolesuccinocarboxamide synthase (PRASCSi), EC 6.3.2.6
   5-amino-1-(5-phospho-D-ribosyl)imidazole-4-carboxylate + L-Aspartate + ATP C10H12N5O13P3 ⇌ (S)-2-[5-Amino-1-(5-phospho-D-ribosyl)imidazole-4-carboxamido]succinate + ADP C10H12N5O10P2 + H+ + Phosphate  (cytosol)
   Genes: ABAYE0056

8. Adenylosuccinate lyase (ADSL2r), EC 4.3.2.2
   (S)-2-[5-Amino-1-(5-phospho-D-ribosyl)imidazole-4-carboxamido]succinate ⇌ 5-Amino-1-(5-Phospho-D-ribosyl)imidazole-4-carboxamide + Fumarate  (cytosol)
   Genes: ABAYE1039

9. Phosphoribosylaminoimidazolecarboxamide formyltransferase (AICART), EC 2.1.2.3
   10-Formyltetrahydrofolate + 5-Amino-1-(5-Phospho-D-ribosyl)imidazole-4-carboxamide ⇌ 5-Formamido-1-(5-phospho-D-ribosyl)imidazole-4-carboxamide + 5,6,7,8-Tetrahydrofolate  (cytosol)
   Genes: ABAYE1367

10. IMP cyclohydrolase (IMPC), EC 2.1.2.3, 3.5.4.10
   H2O + IMP ⇌ 5-Formamido-1-(5-phospho-D-ribosyl)imidazole-4-carboxamide  (cytosol)
   Genes: ABAYE1367

11. Adenylsuccinate lyase (ADSL1r), EC 4.3.2.2
   N6-(1,2-Dicarboxyethyl)-AMP ⇌ AMP C10H12N5O7P + Fumarate  (cytosol)
   Genes: ABAYE1039

12. Adenylosuccinate synthase (ADSS), EC 6.3.4.4
   L-Aspartate + GTP C10H12N5O14P3 + IMP → N6-(1,2-Dicarboxyethyl)-AMP + GDP C10H12N5O11P2 + 2 H+ + Phosphate  (cytosol)
   Genes: ABAYE2592

13. IMP dehydrogenase (IMPD), EC 1.1.1.205
   H2O + IMP + Nicotinamide adenine dinucleotide → H+ + Nicotinamide adenine dinucleotide - reduced + Xanthosine 5'-phosphate  (cytosol)
   Genes: ABAYE0166

14. GMP synthase (GMPS2), EC 6.3.5.2
   ATP C10H12N5O13P3 + L-Glutamine + H2O + Xanthosine 5'-phosphate → AMP C10H12N5O7P + L-Glutamate + GMP C10H12N5O8P + 2 H+ + Diphosphate  (cytosol)
   Genes: ABAYE1456 or ABAYE3740